Propanoate metabolism in Staphylococcus epidermidis M23864W2grey
Subsystem of AGORA2 Staphylococcus epidermidis M23864W2grey, a genome-scale metabolic model of Staphylococcus epidermidis M23864W2grey, version 2.01. It holds 10 reactions and 17 genes.

1. 2-Hydroxybutyrate:NAD+ Oxidoreductase (2HBO), EC 1.1.1.27
   2-Hydroxybutyrate + NAD+ <=> 2-Oxobutanoate + H+ + NADH  (cytosol)
   Genes: EQW00_RS01975 or HMPREF0794_RS06290
   Rhea 36374; KEGG R01000; MetaNetX MNXR94796

2. 2-Oxobutanoate formate lyase (OBTFL), EC 2.3.1.54
   2-Oxobutanoate + CoA => Formate + Propanoyl-CoA  (cytosol)
   Genes: HMPREF0794_RS05385
   MetaNetX MNXR3938

3. Phosphate acetyltransferase (PTA2), EC 2.3.1.8
   phosphate + Propanoyl-CoA => CoA + Propanoyl phosphate  (cytosol)
   Genes: HMPREF0794_RS03990 or WP_002445772.1
   MetaNetX MNXR4501

4. Propionate kinase (PPAKr), EC 2.7.2.1
   ADP + Propanoyl phosphate <=> ATP + Propionate  (cytosol)
   Genes: HMPREF0794_RS10705 or EQW00_RS05755
   MetaNetX MNXR4375

5. S 2 Methyl 3 oxopropanoyl CoA pyruvate carboxyltransferase (PYRCT)
   (S)-methylmalonyl-CoA(5-) + Pyruvate <=> Oxaloacetate + Propanoyl-CoA  (cytosol)
   Genes: EQW00_RS08240 or HMPREF0794_RS08330
   MetaNetX MNXR84576

6. Malonyl CoA pyruvate carboxytransferase (MALCOAPYRCT)
   Malonyl-CoA + Pyruvate <=> Acetyl-CoA + Oxaloacetate  (cytosol)
   Genes: HMPREF0794_RS08330 or EQW00_RS08240
   MetaNetX MNXR14578

7. Acetoacetyl Coenzyme A:Acetate Coa-Transferase (AACOAT), EC 6.2.1.16
   Acetoacetate + ATP + CoA => Acetoacetyl-CoA + AMP + Diphosphate  (cytosol)
   Genes: (HMPREF0794_RS05530 or HMPREF0794_RS04060 or EQW00_RS10915) and unknown gene
   Rhea 16120; KEGG R01357; MetaNetX MNXR95136

8. ATP:branched-chain-fatty-acid 1-phosphotransferase (BFAPT)
   ATP + H+ + Isobutyrate, 2-Methylpropanoate <=> 2-Methylpropanoyl phosphate + ADP  (cytosol)
   Genes: EQW00_RS07620 or WP_001832792.1

9. (S)-Methylmalonyl-CoA hydrolase (MMCOAH)
   H2O + (S)-methylmalonyl-CoA(5-) <=> Methylmalonate + CoA + H+  (cytosol)
   Genes: HMPREF0794_RS00805
   MetaNetX MNXR84987

10. 3-Oxopropanoate:NADP+ oxidoreductase (decarboxylating, CoA-acetylating) (MMSAD5)
   CoA + 3-oxopropanoate + NADP+ <=> H+ + Malonyl-CoA + NADPH  (cytosol)
   Genes: EQW00_RS07295 or HMPREF0794_RS09260
   MetaNetX MNXR8994

Genes: EQW00_RS01975, HMPREF0794_RS06290, HMPREF0794_RS05530, HMPREF0794_RS04060, EQW00_RS10915, EQW00_RS07620, WP_001832792.1, HMPREF0794_RS08330, EQW00_RS08240, HMPREF0794_RS00805, EQW00_RS07295, HMPREF0794_RS09260, HMPREF0794_RS05385, HMPREF0794_RS10705, EQW00_RS05755, HMPREF0794_RS03990, WP_002445772.1